# Cardiolipin Biosynthesis CL(a-13:0/i-22:0/i-24:0/i-24:0) (SMP0048799, PW049707)

Organism: Homo sapiens
Category: Disease

## Summary
Cardiolipin (CL) is an important component of the inner mitochondrial membrane where it constitutes about 20% of the total lipid composition. It is essential for the optimal function of numerous enzymes that are involved in mitochondrial energy metabolism. (Wikipedia) Cardiolipin biosynthesis occurs mainly in the mitochondria, but there also exists an alternative synthesis route for CDP-diacylglycerol that takes place in the endoplasmic reticulum. This second route may supplement this pathway. All membrane-localized enzymes are coloured dark green in the image. First, dihydroxyacetone phosphate (or glycerone phosphate) from glycolysis is used by the cytosolic enzyme glycerol-3-phosphate dehydrogenase [NAD(+)] to synthesize sn-glycerol 3-phosphate. Second, the mitochondrial outer membrane enzyme glycerol-3-phosphate acyltransferase esterifies an acyl-group to the sn-1 position of sn-glycerol 3-phosphate to form 1-acyl-sn-glycerol 3-phosphate (lysophosphatidic acid or LPA). Third, the enzyme 1-acyl-sn-glycerol-3-phosphate acyltransferase converts LPA into phosphatidic acid (PA or 1,2-diacyl-sn-glycerol 3-phosphate) by esterifying an acyl-group to the sn-2 position of the glycerol backbone. PA is then transferred to the inner mitochondrial membrane to continue cardiolipin synthesis. Fourth, magnesium-dependent phosphatidate cytidylyltransferase catalyzes the conversion of PA into CDP-diacylglycerol. Fifth, CDP-diacylglycerol--glycerol-3-phosphate 3-phosphatidyltransferase synthesizes phosphatidylglycerophosphate (PGP). Sixth, phosphatidylglycerophosphatase and protein-tyrosine phosphatase dephosphorylates PGP to form phosphatidylglycerol (PG). Last, cardiolipin synthase catalyzes the synthesis of cardiolipin by transferring a phosphatidyl group from a second CDP-diacylglycerol to PG. It requires a divalent metal cation cofactor. Newly synthesized cardiolipins undergo remodeling, a process carried out by the enzyme tafazzin. A mutated tafazzin gene disrupts this post-synthetic remodeling and causes Barth syndrome (BTHS), an X-linked human disease (PMID: 16973164). BTHS patients seem to lack acyl specificity and consequently, many potential cardiolipin species can exist (PMID: 16226238).

## Reactions and transport
1. NADH + Dihydroxyacetone phosphate + Hydrogen Ion => NAD + Glycerol 3-phosphate; catalysed by Glycerol-3-phosphate dehydrogenase [NAD(+)], cytoplasmic (GPD1)
2. Anteisotridecanoyl-CoA + Glycerol 3-phosphate => Coenzyme A + LPA(a-13:0/0:0); catalysed by Glycerol-3-phosphate acyltransferase 1, mitochondrial (GPAM)
3. LPA(a-13:0/0:0) + Isodocosanoyl-CoA => Coenzyme A + PA(a-13:0/i-22:0); catalysed by 1-acyl-sn-glycerol-3-phosphate acyltransferase epsilon (AGPAT5)
4. Cytidine triphosphate + PA(a-13:0/i-22:0) => CDP-DG(a-13:0/i-22:0) + Pyrophosphate; catalysed by Phosphatidate cytidylyltransferase 2 (CDS2); EC 2.7.7.41
5. CDP-DG(a-13:0/i-22:0) + Glycerol 3-phosphate => PGP(a-13:0/i-22:0) + Cytidine monophosphate; catalysed by CDP-diacylglycerol--glycerol-3-phosphate 3-phosphatidyltransferase, mitochondrial (PGS1); EC 2.7.8.5
6. PGP(a-13:0/i-22:0) + Water => PG(a-13:0/i-22:0) + Phosphate; catalysed by Phosphatidylglycerophosphatase and protein-tyrosine phosphatase 1 (PTPMT1)
7. CDP-DG(i-24:0/i-24:0) + PG(a-13:0/i-22:0) => Cytidine monophosphate + CL(a-13:0/i-22:0/i-24:0/i-24:0); catalysed by Cardiolipin synthase (CRLS1)

## Linked pathways
Glycolysis via Dihydroxyacetone phosphate

## Proteins
Phosphatidate cytidylyltransferase 2 (CDS2, O95674); Cardiolipin synthase (CRLS1, Q9UJA2); CDP-diacylglycerol--glycerol-3-phosphate 3-phosphatidyltransferase, mitochondrial (PGS1, Q32NB8); Glycerol-3-phosphate acyltransferase 1, mitochondrial (GPAM, Q9HCL2); Glycerol-3-phosphate dehydrogenase [NAD(+)], cytoplasmic (GPD1, P21695); Phosphatidylglycerophosphatase and protein-tyrosine phosphatase 1 (PTPMT1, Q8WUK0); 1-acyl-sn-glycerol-3-phosphate acyltransferase epsilon (AGPAT5, Q9NUQ2)

## Metabolites
Anteisotridecanoyl-CoA; CDP-DG(a-13:0/i-22:0); CDP-DG(i-24:0/i-24:0); CL(a-13:0/i-22:0/i-24:0/i-24:0); Coenzyme A; Cytidine monophosphate; Cytidine triphosphate; Dihydroxyacetone phosphate; Glycerol 3-phosphate; Hydrogen Ion; Isodocosanoyl-CoA; LPA(a-13:0/0:0); NAD; NADH; PA(a-13:0/i-22:0); PG(a-13:0/i-22:0); PGP(a-13:0/i-22:0); Phosphate; Pyrophosphate; Water

## References
PMID 16678169, PMID 21173190, PMID 22409430, PMID 18238778, PMID 16460752, PMID 24549054, PMID 7772607, PMID 14702039, PMID 17974005